Fatty acid biosynthesis in Firmicutes bacterium CAG:341 (metagenomic species pangenome msp_0709)
Subsystem of Gut microbiome atlas model msp_0709, a genome-scale metabolic model of Firmicutes bacterium CAG:341 (metagenomic species pangenome msp_0709). It holds 10 reactions.
The model file names no subsystems; reactions are grouped by the subsystem or pathway that their identifiers have in BiGG, VMH, KEGG or MetaCyc, so a group may be only a fragment of its pathway.

- ATP + Acetyl-CoA + H2CO3 <=> ADP + Phosphate + H+ + Malonyl-CoA in the cytosol. Acetyl-CoA:carbon-dioxide ligase (ADP-forming) (EC 6.4.1.2), no gene assigned.
- ATP + CoA + H+ + Palmitate => PPi + AMP + Palmitoyl-CoA in the cytosol. Palmitate:CoA ligase (AMP-forming) (EC 6.2.1.3), no gene assigned.
- NADPH + H+ + 3-oxohexadecanoyl-acp => NADP + R-3-hydroxypalmitoyl-acyl-carrierprotein- in the cytosol. (3R)-3-Hydroxypalmitoyl-[acyl-carrier-protein]:NADP+ oxidoreductase (EC 1.1.1.100, 2.3.1.85, 2.3.1.86), no gene assigned.
- NADPH + H+ + 3-Oxohexanoyl-[acp] => NADP + D-3-Hydroxyhexanoyl-[acp] in the cytosol. (3R)-3-Hydroxyhexanoyl-[acyl-carrier-protein]:NADP+ oxidoreductase (EC 1.1.1.100, 2.3.1.85, 2.3.1.86), no gene assigned.
- NADPH + H+ + 3-oxodecanoyl-acp => NADP + (R)-3-Hydroxydecanoyl-[acyl-carrier protein] in the cytosol. (3R)-3-Hydroxydecanoyl-[acyl-carrier-protein]:NADP+ oxidoreductase (EC 1.1.1.100, 2.3.1.85, 2.3.1.86), no gene assigned.
- NADP + (R)-3-Hydroxybutanoyl-[acyl-carrier protein] <=> NADPH + H+ + Acetoacetyl-ACP in the cytosol. (3R)-3-Hydroxybutanoyl-[acyl-carrier protein]:NADP+ oxidoreductase (EC 1.1.1.100, 2.3.1.85, 2.3.1.86), no gene assigned.
- NADPH + H+ + 3-oxododecanoyl-acp => NADP + D-3-Hydroxydodecanoyl-[acp] in the cytosol. (3R)-3-Hydroxydodecanoyl-[acyl-carrier-protein]:NADP+ oxidoreductase (EC 1.1.1.100, 2.3.1.85, 2.3.1.86), no gene assigned.
- NADPH + H+ + 3-oxooctanoyl-acp => NADP + (R)-3-Hydroxyoctanoyl-[acyl-carrier protein] in the cytosol. (3R)-3-Hydroxyoctanoyl-[acyl-carrier-protein]:NADP+ oxidoreductase (EC 1.1.1.100, 2.3.1.85, 2.3.1.86), no gene assigned.
- NADPH + H+ + 3-oxotetradecanoyl-acp => NADP + HMA in the cytosol. (3R)-3-Hydroxytetradecanoyl-[acyl-carrier-protein]:NADP+ (EC 1.1.1.100, 2.3.1.85, 2.3.1.86), no gene assigned.
- NADPH + H+ + 3-Oxostearoyl-[acp] => NADP + 3-Hydroxystearoyl-[acp] in the cytosol. 3oxoacyl-acp reductase (c18:0) (EC 1.1.1.100), no gene assigned.